Metabolic pathways - Piscirickettsia salmonis (part 3 of 5)
KEGG pathway psal01100
Organism: Piscirickettsia salmonis (Prokaryotes > Bacteria > other Gammaproteobacteria > Piscirickettsia)
Projected from a reference pathway through KEGG orthologs, so not all of it need apply to this organism.

## KDO2-lipid A biosynthesis, Raetz pathway, LpxL-LpxM type (module M00060, partly present)
2. UDP-3-O-(3-hydroxytetradecanoyl)-N-acetylglucosamine <=> UDP-3-O-(3-hydroxytetradecanoyl)-D-glucosamine. UDP-3-O-(3-hydroxytetradecanoyl)-N-acetylglucosamine + H2O <=> UDP-3-O-(3-hydroxytetradecanoyl)-D-glucosamine + Acetate (R04587, EC 3.5.1.108). Catalysed by UDP-3-O-[3-hydroxymyristoyl] N-acetylglucosamine deacetylase: PSLF89_22.
3. UDP-3-O-(3-hydroxytetradecanoyl)-D-glucosamine <=> UDP-2,3-bis(3-hydroxytetradecanoyl)glucosamine. UDP-3-O-(3-hydroxytetradecanoyl)-D-glucosamine + (3R)-3-Hydroxytetradecanoyl-[acyl-carrier protein] <=> UDP-2,3-bis(3-hydroxytetradecanoyl)glucosamine + Acyl-carrier protein (R04550, EC 2.3.1.191). Catalysed by UDP-3-O-[3-hydroxymyristoyl] glucosamine N-acyltransferase: PSLF89_1254.
4. UDP-2,3-bis(3-hydroxytetradecanoyl)glucosamine <=> Lipid X. UDP-2,3-bis(3-hydroxytetradecanoyl)glucosamine + H2O <=> UMP + Lipid X (R04549, EC 3.6.1.54). Catalysed by UDP-2,3-diacylglucosamine hydrolase: PSLF89_2347.
5. UDP-2,3-bis(3-hydroxytetradecanoyl)glucosamine + Lipid X <=> Lipid A disaccharide. UDP-2,3-bis(3-hydroxytetradecanoyl)glucosamine + Lipid X <=> UDP + Lipid A disaccharide (R04606, EC 2.4.1.182). Catalysed by lipid-A-disaccharide synthase: PSLF89_1257.
6. Lipid A disaccharide <=> 2,3,2'3'-Tetrakis(3-hydroxytetradecanoyl)-D-glucosaminyl-1,6-beta-D-glucosamine 1,4'-bisphosphate. ATP + Lipid A disaccharide <=> ADP + 2,3,2'3'-Tetrakis(3-hydroxytetradecanoyl)-D-glucosaminyl-1,6-beta-D-glucosamine 1,4'-bisphosphate (R04657, EC 2.7.1.130). Catalysed by tetraacyldisaccharide 4'-kinase: PSLF89_2215.
7. 2,3,2'3'-Tetrakis(3-hydroxytetradecanoyl)-D-glucosaminyl-1,6-beta-D-glucosamine 1,4'-bisphosphate <=> 3-Deoxy-D-manno-octulosonyl-lipid IV(A). 2,3,2'3'-Tetrakis(3-hydroxytetradecanoyl)-D-glucosaminyl-1,6-beta-D-glucosamine 1,4'-bisphosphate + CMP-3-deoxy-D-manno-octulosonate <=> 3-Deoxy-D-manno-octulosonyl-lipid IV(A) + CMP (R04658, EC 2.4.99.12). Catalysed by 3-deoxy-D-manno-octulosonic-acid transferase: PSLF89_3029.
8. 3-Deoxy-D-manno-octulosonyl-lipid IV(A) <=> KDO2-lipid IVA. 3-Deoxy-D-manno-octulosonyl-lipid IV(A) + CMP-3-deoxy-D-manno-octulosonate <=> KDO2-lipid IVA + CMP (R05074, EC 2.4.99.13). Catalysed by 3-deoxy-D-manno-octulosonic-acid transferase: PSLF89_3029.
9. KDO2-lipid IVA <=> Lauroyl-KDO2-lipid IV(A). Dodecanoyl-[acyl-carrier protein] + KDO2-lipid IVA <=> Lauroyl-KDO2-lipid IV(A) + Acyl-carrier protein (R05146, EC 2.3.1.241). Catalysed by Kdo2-lipid IVA lauroyltransferase/acyltransferase: PSLF89_1244, PSLF89_1367.
10. Lauroyl-KDO2-lipid IV(A) <=> KDO2-lipid A. Reaction R05075. No gene is listed for this step.

## Lysine biosynthesis, succinyl-DAP pathway, aspartate => lysine (module M00016, partly present)
1. L-Aspartate <=> 4-Phospho-L-aspartate. Reaction R00480 (PSLF89_714, PSLF89_1689), as in step 1 of module M00018.
2. 4-Phospho-L-aspartate <=> L-Aspartate 4-semialdehyde. Reaction R02291 (PSLF89_2091), as in step 2 of module M00018.
3. L-Aspartate 4-semialdehyde <=> (2S,4S)-4-Hydroxy-2,3,4,5-tetrahydrodipicolinate. L-Aspartate 4-semialdehyde + Pyruvate <=> (2S,4S)-4-Hydroxy-2,3,4,5-tetrahydrodipicolinate + H2O (R10147, EC 4.3.3.7). Catalysed by 4-hydroxy-tetrahydrodipicolinate synthase: PSLF89_1862.
4. (2S,4S)-4-Hydroxy-2,3,4,5-tetrahydrodipicolinate <=> 2,3,4,5-Tetrahydrodipicolinate. 2,3,4,5-Tetrahydrodipicolinate + NAD+ + H2O <=> (2S,4S)-4-Hydroxy-2,3,4,5-tetrahydrodipicolinate + NADH + H+ (R04198, EC 1.17.1.8). Catalysed by 4-hydroxy-tetrahydrodipicolinate reductase: PSLF89_323. Alternatively: 2,3,4,5-Tetrahydrodipicolinate + NADP+ + H2O <=> (2S,4S)-4-Hydroxy-2,3,4,5-tetrahydrodipicolinate + NADPH + H+ (R04199, EC 1.17.1.8). Catalysed by 4-hydroxy-tetrahydrodipicolinate reductase: PSLF89_323.
5. 2,3,4,5-Tetrahydrodipicolinate <=> N-Succinyl-2-L-amino-6-oxoheptanedioate. Succinyl-CoA + 2,3,4,5-Tetrahydrodipicolinate + H2O <=> CoA + N-Succinyl-2-L-amino-6-oxoheptanedioate (R04365, EC 2.3.1.117). Catalysed by 2,3,4,5-tetrahydropyridine-2,6-dicarboxylate N-succinyltransferase: dapD (PSLF89_1233).
6. N-Succinyl-2-L-amino-6-oxoheptanedioate <=> N-Succinyl-LL-2,6-diaminoheptanedioate. N-Succinyl-LL-2,6-diaminoheptanedioate + 2-Oxoglutarate <=> N-Succinyl-2-L-amino-6-oxoheptanedioate + L-Glutamate (R04475, EC 2.6.1.17). Catalysed by acetylornithine/N-succinyldiaminopimelate aminotransferase: PSLF89_452.
7. N-Succinyl-LL-2,6-diaminoheptanedioate <=> LL-2,6-Diaminoheptanedioate. Reaction R02734. No gene is listed for this step.
8. LL-2,6-Diaminoheptanedioate <=> meso-2,6-Diaminoheptanedioate (R02735, EC 5.1.1.7). Catalysed by diaminopimelate epimerase: PSLF89_3224.
9. meso-2,6-Diaminoheptanedioate <=> L-Lysine. meso-2,6-Diaminoheptanedioate <=> L-Lysine + CO2 (R00451, EC 4.1.1.20). Catalysed by diaminopimelate decarboxylase: PSLF89_713.

## Reductive citrate cycle (Arnon-Buchanan cycle) (module M00173, partly present)
1. Acetyl-CoA <=> Pyruvate. Reaction R01196 or R10866. No gene is listed for this step.
2. Pyruvate <=> Phosphoenolpyruvate. ATP + Pyruvate + H2O <=> AMP + Phosphoenolpyruvate + Orthophosphate (R00199, EC 2.7.9.2). Catalysed by pyruvate, water dikinase: PSLF89_814.
3. Phosphoenolpyruvate <=> Oxaloacetate. Orthophosphate + Oxaloacetate <=> H2O + Phosphoenolpyruvate + CO2 (R00345, EC 4.1.1.31). Catalysed by phosphoenolpyruvate carboxylase: PSLF89_462.
4. Oxaloacetate <=> (S)-Malate. Reaction R00342 (PSLF89_1417), as in step 10 of module M00009.
5. (S)-Malate <=> Fumarate. Reaction R01082 (fumC), as in step 9 of module M00009.
6. Fumarate <=> Succinate. Reaction R02164 (sdhA, sdhB, PSLF89_894, PSLF89_895), as in step 8 of module M00009.
7. Succinate <=> Succinyl-CoA. Reaction R00405 (PSLF89_901, sucC), as in step 7 of module M00009.
8. Succinyl-CoA <=> 2-Oxoglutarate. Reaction R01197. No gene is listed for this step.
9. 2-Oxoglutarate <=> Isocitrate. Reaction R00267 (PSLF89_2677), as in step 3 of module M00009.
10. Isocitrate <=> cis-Aconitate. Reaction R01900 (PSLF89_601), as in step 2 of module M00009.
11. cis-Aconitate <=> Citrate. Reaction R01325 (PSLF89_601), as in step 2 of module M00009.
12. Citrate <=> (3S)-Citryl-CoA. Reaction R01322. No gene is listed for this step.
13. (3S)-Citryl-CoA <=> Oxaloacetate + Acetyl-CoA. Reaction R00354. No gene is listed for this step.

## Riboflavin biosynthesis, plants and bacteria, GTP => riboflavin/FMN/FAD (module M00125, partly present)
1. GTP <=> 2,5-Diamino-6-(5-phospho-D-ribosylamino)pyrimidin-4(3H)-one. GTP + 4 H2O <=> Formate + 2,5-Diamino-6-(5-phospho-D-ribosylamino)pyrimidin-4(3H)-one + 2 Orthophosphate (R00425, EC 3.5.4.25). Catalysed by 3,4-dihydroxy 2-butanone 4-phosphate synthase / GTP cyclohydrolase II: PSLF89_2871.
2. 2,5-Diamino-6-(5-phospho-D-ribosylamino)pyrimidin-4(3H)-one <=> 5-Amino-6-(5'-phosphoribosylamino)uracil. 2,5-Diamino-6-(5-phospho-D-ribosylamino)pyrimidin-4(3H)-one + H2O <=> 5-Amino-6-(5'-phosphoribosylamino)uracil + Ammonia (R03459, EC 3.5.4.26). Catalysed by diaminohydroxyphosphoribosylaminopyrimidine deaminase / 5-amino-6-(5-phosphoribosylamino)uracil reductase: PSLF89_2873.
3. 5-Amino-6-(5'-phosphoribosylamino)uracil <=> 5-Amino-6-(5'-phospho-D-ribitylamino)uracil. 5-Amino-6-(5'-phospho-D-ribitylamino)uracil + NADP+ <=> 5-Amino-6-(5'-phosphoribosylamino)uracil + NADPH + H+ (R03458, EC 1.1.1.193). Catalysed by diaminohydroxyphosphoribosylaminopyrimidine deaminase / 5-amino-6-(5-phosphoribosylamino)uracil reductase: PSLF89_2873.
4. 5-Amino-6-(5'-phospho-D-ribitylamino)uracil <=> 5-Amino-6-(1-D-ribitylamino)uracil. Reaction R07280. No gene is listed for this step.
5. New starting compound: D-Ribulose 5-phosphate <=> L-3,4-Dihydroxybutan-2-one 4-phosphate. D-Ribulose 5-phosphate <=> L-3,4-Dihydroxybutan-2-one 4-phosphate + Formate (R07281, EC 4.1.99.12). Catalysed by 3,4-dihydroxy 2-butanone 4-phosphate synthase / GTP cyclohydrolase II: PSLF89_2871.
6. 5-Amino-6-(1-D-ribitylamino)uracil + L-3,4-Dihydroxybutan-2-one 4-phosphate <=> 6,7-Dimethyl-8-(D-ribityl)lumazine. 5-Amino-6-(1-D-ribitylamino)uracil + L-3,4-Dihydroxybutan-2-one 4-phosphate <=> 6,7-Dimethyl-8-(D-ribityl)lumazine + 2 H2O + Orthophosphate (R04457, EC 2.5.1.78). Catalysed by 6,7-dimethyl-8-ribityllumazine synthase: ribH (PSLF89_2870).
7. 6,7-Dimethyl-8-(D-ribityl)lumazine <=> Riboflavin. 2 6,7-Dimethyl-8-(D-ribityl)lumazine <=> Riboflavin + 5-Amino-6-(1-D-ribitylamino)uracil (R00066, EC 2.5.1.9). Catalysed by riboflavin synthase: PSLF89_1073, PSLF89_2872.
8. Riboflavin <=> FMN. ATP + Riboflavin <=> ADP + FMN (R00549, EC 2.7.1.26). Catalysed by riboflavin kinase / FMN adenylyltransferase: PSLF89_986.
9. FMN <=> FAD. ATP + FMN <=> Diphosphate + FAD (R00161, EC 2.7.7.2). Catalysed by riboflavin kinase / FMN adenylyltransferase: PSLF89_986.

## Formaldehyde assimilation, serine pathway (module M00346, partly present)
1. Glycine <=> L-Serine. 5,10-Methylenetetrahydrofolate + Glycine + H2O <=> Tetrahydrofolate + L-Serine (R00945, EC 2.1.2.1). Catalysed by glycine hydroxymethyltransferase: glyA (PSLF89_2875).
2. L-Serine <=> Hydroxypyruvate. Reaction R00588. No gene is listed for this step.
3. Hydroxypyruvate <=> D-Glycerate. D-Glycerate + NAD+ <=> Hydroxypyruvate + NADH + H+ (R01388, EC 1.1.1.29). Catalysed by glycerate dehydrogenase: PSLF89_187.
4. D-Glycerate <=> 2-Phospho-D-glycerate. Reaction R08572. No gene is listed for this step.
5. 2-Phospho-D-glycerate <=> Phosphoenolpyruvate. Reaction R00658 (eno), as in step 9 of module M00001.
6. Phosphoenolpyruvate <=> Oxaloacetate. Reaction R00345 (PSLF89_462), as in step 3 of module M00173.
7. Oxaloacetate <=> (S)-Malate. Reaction R00342 (PSLF89_1417), as in step 10 of module M00009.
8. (S)-Malate <=> L-Malyl-CoA. Reaction R01256. No gene is listed for this step.
9. L-Malyl-CoA <=> Glyoxylate. Reaction R00473. No gene is listed for this step.
10. Glyoxylate <=> Glycine. Reaction R00588. No gene is listed for this step.

## Tyrosine degradation, tyrosine => homogentisate (module M00044, partly present)
1. L-Tyrosine <=> 3-(4-Hydroxyphenyl)pyruvate. L-Tyrosine + 2-Oxoglutarate <=> 3-(4-Hydroxyphenyl)pyruvate + L-Glutamate (R00734, EC 2.6.1.9). Catalysed by histidinol-phosphate aminotransferase: PSLF89_224.
2. 3-(4-Hydroxyphenyl)pyruvate <=> Homogentisate. 3-(4-Hydroxyphenyl)pyruvate + Oxygen <=> Homogentisate + CO2 (R02521, EC 1.13.11.27). Catalysed by 4-hydroxyphenylpyruvate dioxygenase: PSLF89_227.
3. Homogentisate <=> 4-Maleylacetoacetate. Homogentisate + Oxygen <=> 4-Maleylacetoacetate (R02519, EC 1.13.11.5). Catalysed by homogentisate 1,2-dioxygenase: PSLF89_2165.
4. 4-Maleylacetoacetate <=> 4-Fumarylacetoacetate (R03181, EC 5.2.1.2). Catalysed by maleylacetoacetate isomerase: PSLF89_225.
5. 4-Fumarylacetoacetate <=> Acetoacetate + Fumarate. Acetoacetate + Fumarate <=> 4-Fumarylacetoacetate + H2O (R01364, EC 3.7.1.2). Catalysed by fumarylacetoacetate (FAA) hydrolase: PSLF89_226.

## Pyridoxal phosphate biosynthesis, erythrose-4P => pyridoxal-P (module M00124, partly present)
1. D-Erythrose 4-phosphate <=> 4-Phospho-D-erythronate. Reaction R01825. No gene is listed for this step.
2. 4-Phospho-D-erythronate <=> 2-Oxo-3-hydroxy-4-phosphobutanoate. 4-Phospho-D-erythronate + NAD+ <=> 2-Oxo-3-hydroxy-4-phosphobutanoate + NADH + H+ (R04210, EC 1.1.1.290). Catalysed by erythronate-4-phosphate dehydrogenase: PSLF89_1812.
3. 2-Oxo-3-hydroxy-4-phosphobutanoate <=> O-Phospho-4-hydroxy-L-threonine. O-Phospho-4-hydroxy-L-threonine + 2-Oxoglutarate <=> 2-Oxo-3-hydroxy-4-phosphobutanoate + L-Glutamate (R05085, EC 2.6.1.52). Catalysed by phosphoserine aminotransferase: PSLF89_2893.
4. O-Phospho-4-hydroxy-L-threonine <=> 2-Amino-3-oxo-4-phosphonooxybutyrate. O-Phospho-4-hydroxy-L-threonine + NAD+ <=> 2-Amino-3-oxo-4-phosphonooxybutyrate + NADH + H+ (R05681, EC 1.1.1.262). Catalysed by 4-hydroxythreonine-4-phosphate dehydrogenase: pdxA (PSLF89_3130).
5. 2-Amino-3-oxo-4-phosphonooxybutyrate <=> 3-Amino-2-oxopropyl phosphate. 2-Amino-3-oxo-4-phosphonooxybutyrate <=> 3-Amino-2-oxopropyl phosphate + CO2 (R07406, EC 1.1.1.262). Catalysed by 4-hydroxythreonine-4-phosphate dehydrogenase: pdxA.
6. 3-Amino-2-oxopropyl phosphate <=> Pyridoxine phosphate. Reaction R05838. No gene is listed for this step.
7. Pyridoxine phosphate <=> Pyridoxal phosphate. Pyridoxine phosphate + Oxygen <=> Hydrogen peroxide + Pyridoxal phosphate (R00278, EC 1.4.3.5). Catalysed by pyridoxamine 5'-phosphate oxidase: PSLF89_1527, PSLF89_3216.

## C5 isoprenoid biosynthesis, mevalonate pathway (module M00095, partly present)
1. Acetyl-CoA <=> Acetoacetyl-CoA. Reaction R00238 (PSLF89_1679, PSLF89_284, PSLF89_2456), as in step 28 of module M00087.
2. Acetoacetyl-CoA + Acetyl-CoA <=> (S)-3-Hydroxy-3-methylglutaryl-CoA. Reaction R01978. No gene is listed for this step.
3. (S)-3-Hydroxy-3-methylglutaryl-CoA <=> (R)-Mevalonate. (R)-Mevalonate + CoA + 2 NADP+ <=> (S)-3-Hydroxy-3-methylglutaryl-CoA + 2 NADPH + 2 H+ (R02082, EC 1.1.1.34). Catalysed by hydroxymethylglutaryl-CoA reductase (NADPH): PSLF89_1251.
4. (R)-Mevalonate <=> (R)-5-Phosphomevalonate. ATP + (R)-Mevalonate <=> ADP + (R)-5-Phosphomevalonate (R02245, EC 2.7.1.36). Catalysed by mevalonate kinase: PSLF89_1249.
5. (R)-5-Phosphomevalonate <=> (R)-5-Diphosphomevalonate. Reaction R03245. No gene is listed for this step.
6. (R)-5-Diphosphomevalonate <=> Isopentenyl diphosphate. ATP + (R)-5-Diphosphomevalonate <=> ADP + Orthophosphate + Isopentenyl diphosphate + CO2 (R01121, EC 4.1.1.33). Catalysed by diphosphomevalonate decarboxylase: PSLF89_04480.
7. Isopentenyl diphosphate <=> Dimethylallyl diphosphate (R01123, EC 5.3.3.2). Catalysed by isopentenyl-diphosphate Delta-isomerase: PSLF89_04475.

## Pyrimidine deoxyribonucleotide biosynthesis, UDP => dTTP (module M00938, partly present)
1. UDP <=> dUDP. Reaction R02018 (PSLF89_451, PSLF89_450), as in step 7 of module M00053.
2. dUDP <=> dUTP. Reaction R02331 (PSLF89_1570), as in step 8 of module M00053.
3. dUTP <=> dUMP. dUTP + H2O <=> dUMP + Diphosphate (R02100, EC 3.6.1.23). Catalysed by dUTP diphosphatase: PSLF89_210.
4. dUMP <=> dTMP. Reaction R02101 or R06613. No gene is listed for this step.
5. dTMP <=> dTDP. ATP + dTMP <=> ADP + dTDP (R02094, EC 2.7.4.9). Catalysed by dTMP kinase: PSLF89_3063.
6. dTDP <=> dTTP. ATP + dTDP <=> ADP + dTTP (R02093, EC 2.7.4.6). Catalysed by nucleoside-diphosphate kinase: PSLF89_1570.

## Thiamine biosynthesis, prokaryotes, AIR (+ DXP/glycine) => TMP/TPP (module M00895, partly present)
1. Sulfur-carrier protein <=> Adenylyl-[sulfur-carrier protein]. Reaction R07459. No gene is listed for this step.
2. Adenylyl-[sulfur-carrier protein] <=> Thiocarboxy-[sulfur-carrier protein]. Reaction R07461. No gene is listed for this step.
3. New starting compound: Glycine <=> Iminoglycine. Glycine + Oxygen <=> Iminoglycine + Hydrogen peroxide (R07463, EC 1.4.3.19). Catalysed by glycine oxidase: PSLF89_2571.
4. 1-Deoxy-D-xylulose 5-phosphate + Iminoglycine + Thiocarboxy-[sulfur-carrier protein] <=> 2-[(2R,5Z)-2-Carboxy-4-methylthiazol-5(2H)-ylidene]ethyl phosphate. 1-Deoxy-D-xylulose 5-phosphate + Iminoglycine + Thiocarboxy-[sulfur-carrier protein] <=> 2-[(2R,5Z)-2-Carboxy-4-methylthiazol-5(2H)-ylidene]ethyl phosphate + Sulfur-carrier protein + 2 H2O (R10247, EC 2.8.1.10). Catalysed by thiazole synthase: PSLF89_2569.
5. 2-[(2R,5Z)-2-Carboxy-4-methylthiazol-5(2H)-ylidene]ethyl phosphate <=> 2-(2-Carboxy-4-methylthiazol-5-yl)ethyl phosphate. Reaction R09977. No gene is listed for this step.
6. New starting compound: Aminoimidazole ribotide <=> 4-Amino-2-methyl-5-(phosphooxymethyl)pyrimidine. Aminoimidazole ribotide + S-Adenosyl-L-methionine <=> 4-Amino-2-methyl-5-(phosphooxymethyl)pyrimidine + 5'-Deoxyadenosine + L-Methionine + Formate + CO (R03472, EC 4.1.99.17). Catalysed by phosphomethylpyrimidine synthase: PSLF89_222.
7. 4-Amino-2-methyl-5-(phosphooxymethyl)pyrimidine <=> 4-Amino-5-hydroxymethyl-2-methylpyrimidine diphosphate. ATP + 4-Amino-2-methyl-5-(phosphooxymethyl)pyrimidine <=> ADP + 4-Amino-5-hydroxymethyl-2-methylpyrimidine diphosphate (R04509, EC 2.7.4.7). Catalysed by hydroxymethylpyrimidine/phosphomethylpyrimidine kinase: PSLF89_1311.
8. 4-Amino-5-hydroxymethyl-2-methylpyrimidine diphosphate + 2-(2-Carboxy-4-methylthiazol-5-yl)ethyl phosphate <=> Thiamin monophosphate. Reaction R10712. No gene is listed for this step.
9. Thiamin monophosphate <=> Thiamin diphosphate. ATP + Thiamin monophosphate <=> ADP + Thiamin diphosphate (R00617, EC 2.7.4.16). Catalysed by thiamine-monophosphate kinase: PSLF89_2868.

## Methylcitrate cycle (module M00982, partly present)
1. Oxaloacetate + Propanoyl-CoA <=> 2-Methylcitrate. Reaction R00931. No gene is listed for this step.
2. 2-Methylcitrate <=> 2-Methyl-trans-aconitate. Reaction R11263. No gene is listed for this step.
3. 2-Methyl-trans-aconitate <=> (Z)-But-2-ene-1,2,3-tricarboxylate. Reaction R11264. No gene is listed for this step.
4. (Z)-But-2-ene-1,2,3-tricarboxylate <=> (2S,3R)-3-Hydroxybutane-1,2,3-tricarboxylate. (2S,3R)-3-Hydroxybutane-1,2,3-tricarboxylate <=> (Z)-But-2-ene-1,2,3-tricarboxylate + H2O (R04425, EC 4.2.1.99). Catalysed by aconitate hydratase A / 2-methylisocitrate dehydratase: PSLF89_601.
5. (2S,3R)-3-Hydroxybutane-1,2,3-tricarboxylate <=> Succinate. (2S,3R)-3-Hydroxybutane-1,2,3-tricarboxylate <=> Pyruvate + Succinate (R00409, EC 4.1.3.30). Catalysed by methylisocitrate lyase: prpB (PSLF89_1732).
6. Succinate <=> Fumarate. Reaction R02164 (sdhA, sdhB, PSLF89_894, PSLF89_895), as in step 8 of module M00009.
7. Fumarate <=> (S)-Malate. Reaction R01082 (fumC), as in step 9 of module M00009.
8. (S)-Malate <=> Oxaloacetate. Reaction R00342 (PSLF89_1417), as in step 10 of module M00009.

## Pantothenate biosynthesis, valine/L-aspartate => pantothenate (module M00119, partly present)
1. L-Valine <=> 3-Methyl-2-oxobutanoic acid. L-Valine + 2-Oxoglutarate <=> 3-Methyl-2-oxobutanoic acid + L-Glutamate (R01214, EC 2.6.1.42). Catalysed by branched-chain amino acid aminotransferase: PSLF89_3208.
2. 3-Methyl-2-oxobutanoic acid <=> 2-Dehydropantoate. 5,10-Methylenetetrahydrofolate + 3-Methyl-2-oxobutanoic acid + H2O <=> Tetrahydrofolate + 2-Dehydropantoate (R01226, EC 2.1.2.11). Catalysed by 3-methyl-2-oxobutanoate hydroxymethyltransferase: PSLF89_1322.
3. 2-Dehydropantoate <=> (R)-Pantoate. Reaction R02472. No gene is listed for this step.
4. New starting compound: L-Aspartate <=> beta-Alanine. L-Aspartate <=> beta-Alanine + CO2 (R00489, EC 4.1.1.11). Catalysed by aspartate 1-decarboxylase: PSLF89_2042.
5. (R)-Pantoate + beta-Alanine <=> Pantothenate. ATP + (R)-Pantoate + beta-Alanine <=> AMP + Diphosphate + Pantothenate (R02473, EC 6.3.2.1). Catalysed by pantoate--beta-alanine ligase: PSLF89_168.

## Biotin biosynthesis, pimeloyl-ACP/CoA => biotin (module M00123, partly present)
1. Pimeloyl-[acyl-carrier protein] <=> 8-Amino-7-oxononanoate. Pimeloyl-[acyl-carrier protein] + L-Alanine <=> 8-Amino-7-oxononanoate + Acyl-carrier protein + CO2 (R10124, EC 2.3.1.47). Catalysed by 8-amino-7-oxononanoate synthase: PSLF89_478.
2. New starting compound: Pimeloyl-CoA <=> 8-Amino-7-oxononanoate. Pimeloyl-CoA + L-Alanine <=> 8-Amino-7-oxononanoate + CoA + CO2 (R03210, EC 2.3.1.47). Catalysed by 8-amino-7-oxononanoate synthase: PSLF89_478.
3. 8-Amino-7-oxononanoate <=> 7,8-Diaminononanoate. S-Adenosyl-L-methionine + 8-Amino-7-oxononanoate <=> S-Adenosyl-4-methylthio-2-oxobutanoate + 7,8-Diaminononanoate (R03231, EC 2.6.1.62). Catalysed by adenosylmethionine---8-amino-7-oxononanoate aminotransferase: PSLF89_5.
4. 7,8-Diaminononanoate <=> Dethiobiotin. ATP + 7,8-Diaminononanoate + CO2 <=> ADP + Orthophosphate + Dethiobiotin (R03182, EC 6.3.3.3). Catalysed by dethiobiotin synthetase: PSLF89_481.
5. Dethiobiotin <=> Biotin. Reaction R01078. No gene is listed for this step.

## Arginine succinyltransferase pathway, arginine => glutamate (module M00879, partly present)
1. L-Arginine <=> N2-Succinyl-L-arginine. Succinyl-CoA + L-Arginine <=> CoA + N2-Succinyl-L-arginine (R00832, EC 2.3.1.109). Catalysed by arginine N-succinyltransferase: PSLF89_2841.
2. N2-Succinyl-L-arginine <=> N2-Succinyl-L-ornithine. N2-Succinyl-L-arginine + 2 H2O <=> N2-Succinyl-L-ornithine + CO2 + 2 Ammonia (R04189, EC 3.5.3.23). Catalysed by succinylarginine dihydrolase: PSLF89_2839.
3. N2-Succinyl-L-ornithine <=> N-Succinyl-L-glutamate 5-semialdehyde. Reaction R04217. No gene is listed for this step.
4. N-Succinyl-L-glutamate 5-semialdehyde <=> N-Succinyl-L-glutamate. N-Succinyl-L-glutamate 5-semialdehyde + NAD+ + H2O <=> N-Succinyl-L-glutamate + NADH + H+ (R05049, EC 1.2.1.71). Catalysed by succinylglutamic semialdehyde dehydrogenase: astD (PSLF89_2840).
5. N-Succinyl-L-glutamate <=> L-Glutamate. N-Succinyl-L-glutamate + H2O <=> L-Glutamate + Succinate (R00411, EC 3.5.1.96). Catalysed by succinylglutamate desuccinylase: PSLF89_166.

## Adenine ribonucleotide degradation, AMP => Urate (module M00958, partly present)
1. AMP <=> IMP. Reaction R00181. No gene is listed for this step.
2. IMP <=> Inosine. IMP + H2O <=> Inosine + Orthophosphate (R01126, EC 3.1.3.5). Catalysed by 5'/3'-nucleotidase: PSLF89_2049.
3. From the substrate of step 1: AMP <=> Adenosine. AMP + H2O <=> Adenosine + Orthophosphate (R00183, EC 3.1.3.5). Catalysed by 5'/3'-nucleotidase: PSLF89_2049.
4. Adenosine <=> Inosine. Adenosine + H2O <=> Inosine + Ammonia (R01560, EC 3.5.4.4). Catalysed by purine-nucleoside/S-methyl-5'-thioadenosine phosphorylase / adenosine deaminase: PSLF89_2497.
5. Inosine <=> Hypoxanthine. Inosine + Orthophosphate <=> Hypoxanthine + alpha-D-Ribose 1-phosphate (R01863, EC 2.4.2.1). Catalysed by purine-nucleoside phosphorylase: PSLF89_670; purine-nucleoside/S-methyl-5'-thioadenosine phosphorylase / adenosine deaminase: PSLF89_2497.
6. Hypoxanthine <=> Xanthine. Reaction R01768 or R01769. No gene is listed for this step.
7. Xanthine <=> Urate. Reaction R02103 or R02107. No gene is listed for this step.

## Phenylalanine biosynthesis, chorismate => phenylpyruvate => phenylalanine (module M00024, partly present)
1. Chorismate <=> Prephenate (R01715, EC 5.4.99.5). Catalysed by chorismate mutase: PSLF89_2182; chorismate mutase / prephenate dehydratase: PSLF89_2642.
2. Prephenate <=> Phenylpyruvate. Prephenate <=> Phenylpyruvate + H2O + CO2 (R01373, EC 4.2.1.51). Catalysed by chorismate mutase / prephenate dehydratase: PSLF89_2642.
3. Phenylpyruvate <=> L-Phenylalanine. L-Phenylalanine + 2-Oxoglutarate <=> Phenylpyruvate + L-Glutamate (R00694, EC 2.6.1.9). Catalysed by histidinol-phosphate aminotransferase: PSLF89_224.

## CMP-KDO biosynthesis, ribulose-5P => CMP-KDO (module M00063, partly present)
1. D-Ribulose 5-phosphate <=> D-Arabinose 5-phosphate. D-Arabinose 5-phosphate <=> D-Ribulose 5-phosphate (R01530, EC 5.3.1.13). Catalysed by arabinose-5-phosphate isomerase: PSLF89_3090.
2. D-Arabinose 5-phosphate <=> 3-Deoxy-D-manno-octulosonate 8-phosphate. 3-Deoxy-D-manno-octulosonate 8-phosphate + Orthophosphate <=> Phosphoenolpyruvate + D-Arabinose 5-phosphate + H2O (R03254, EC 2.5.1.55). Catalysed by 2-dehydro-3-deoxyphosphooctonate aldolase (KDO 8-P synthase): PSLF89_2044.
3. 3-Deoxy-D-manno-octulosonate 8-phosphate <=> 3-Deoxy-D-manno-octulosonate. Reaction R03350. No gene is listed for this step.
4. 3-Deoxy-D-manno-octulosonate <=> CMP-3-deoxy-D-manno-octulosonate. CTP + 3-Deoxy-D-manno-octulosonate <=> Diphosphate + CMP-3-deoxy-D-manno-octulosonate (R03351, EC 2.7.7.38). Catalysed by 3-deoxy-manno-octulosonate cytidylyltransferase (CMP-KDO synthetase): PSLF89_1227.

## Guanine ribonucleotide degradation, GMP => Urate (module M00959, partly present)
1. GMP <=> Guanosine. GMP + H2O <=> Guanosine + Orthophosphate (R01227, EC 3.1.3.5). Catalysed by 5'/3'-nucleotidase: PSLF89_2049.
2. Guanosine <=> Guanine. Guanosine + Orthophosphate <=> Guanine + alpha-D-Ribose 1-phosphate (R02147, EC 2.4.2.1). Catalysed by purine-nucleoside phosphorylase: PSLF89_670; purine-nucleoside/S-methyl-5'-thioadenosine phosphorylase / adenosine deaminase: PSLF89_2497.
3. Guanine <=> Xanthine. Guanine + H2O <=> Xanthine + Ammonia (R01676, EC 3.5.4.3). Catalysed by guanine deaminase: PSLF89_2298.
4. Xanthine <=> Urate. Reaction R02103 or R02107. No gene is listed for this step.

## CMP-Pse5Ac7Ac biosynthesis, UDP-GlcNAc => CMP-Pse5Ac7Ac (module M01007, partly present)
1. UDP-N-acetyl-alpha-D-glucosamine <=> UDP-2-acetamido-2,6-dideoxy-beta-L-arabino-hexos-4-ulose. UDP-N-acetyl-alpha-D-glucosamine <=> UDP-2-acetamido-2,6-dideoxy-beta-L-arabino-hexos-4-ulose + H2O (R09697, EC 4.2.1.115). Catalysed by UDP-N-acetylglucosamine 4,6-dehydratase: PSLF89_935.
2. UDP-2-acetamido-2,6-dideoxy-beta-L-arabino-hexos-4-ulose <=> UDP-4-amino-4,6-dideoxy-N-acetyl-beta-L-altrosamine. Reaction R09825. No gene is listed for this step.
3. UDP-4-amino-4,6-dideoxy-N-acetyl-beta-L-altrosamine <=> UDP-2,4-bis(acetamido)-2,4,6-trideoxy-beta-L-altropyranose. Reaction R09842. No gene is listed for this step.
4. UDP-2,4-bis(acetamido)-2,4,6-trideoxy-beta-L-altropyranose <=> 2,4-Bis(acetamido)-2,4,6-trideoxy-beta-L-altropyranose. UDP-2,4-bis(acetamido)-2,4,6-trideoxy-beta-L-altropyranose + H2O <=> 2,4-Bis(acetamido)-2,4,6-trideoxy-beta-L-altropyranose + UDP (R09834, EC 3.6.1.57). Catalysed by UDP-2,4-diacetamido-2,4,6-trideoxy-beta-L-altropyranose hydrolase: PSLF89_939.
5. 2,4-Bis(acetamido)-2,4,6-trideoxy-beta-L-altropyranose <=> Pseudaminic acid. Reaction R09841. No gene is listed for this step.
6. Pseudaminic acid <=> CMP-pseudaminic acid. Pseudaminic acid + CTP <=> CMP-pseudaminic acid + Diphosphate (R09843, EC 2.7.7.81). Catalysed by pseudaminic acid cytidylyltransferase: PSLF89_937.

## Proline biosynthesis, glutamate => proline (module M00015, partly present)
1. L-Glutamate <=> L-Glutamyl 5-phosphate. ATP + L-Glutamate <=> ADP + L-Glutamyl 5-phosphate (R00239, EC 2.7.2.11). Catalysed by glutamate 5-kinase: PSLF89_578.
2. L-Glutamyl 5-phosphate <=> L-Glutamate 5-semialdehyde. Reaction R03313. No gene is listed for this step.
3. L-Glutamate 5-semialdehyde <=> (S)-1-Pyrroline-5-carboxylate. L-Glutamate 5-semialdehyde <=> (S)-1-Pyrroline-5-carboxylate + H2O (R03314). Non-enzymatic.
4. (S)-1-Pyrroline-5-carboxylate <=> L-Proline. L-Proline + NADP+ <=> (S)-1-Pyrroline-5-carboxylate + NADPH + H+ (R01251, EC 1.5.1.2). Catalysed by pyrroline-5-carboxylate reductase: PSLF89_3309.

## dTDP-L-Rha biosynthesis, Glc-1P => dTDP-L-Rha (module M00793, partly present)
1. D-Glucose 1-phosphate <=> dTDP-glucose. dTTP + D-Glucose 1-phosphate <=> Diphosphate + dTDP-glucose (R02328, EC 2.7.7.24). Catalysed by glucose-1-phosphate thymidylyltransferase: PSLF89_3291.
2. dTDP-glucose <=> dTDP-4-oxo-6-deoxy-D-glucose. dTDP-glucose <=> dTDP-4-oxo-6-deoxy-D-glucose + H2O (R06513, EC 4.2.1.46). Catalysed by dTDP-glucose 4,6-dehydratase: PSLF89_3290.
3. dTDP-4-oxo-6-deoxy-D-glucose <=> dTDP-4-dehydro-beta-L-rhamnose. Reaction R06514. No gene is listed for this step.
4. dTDP-4-dehydro-beta-L-rhamnose <=> dTDP-L-rhamnose. Reaction R02777. No gene is listed for this step.

## GDP-DDmanHep biosynthesis, sedoheptulose-7P => GDP-DDmanHep (module M01028, partly present)
1. Sedoheptulose 7-phosphate <=> D-glycero-alpha-D-manno-Heptose 7-phosphate (R09769, EC 5.3.1.28). Catalysed by D-sedoheptulose 7-phosphate isomerase: PSLF89_914.
2. D-glycero-alpha-D-manno-Heptose 7-phosphate <=> D-glycero-alpha-D-manno-Heptose 1,7-bisphosphate. Reaction R09770. No gene is listed for this step.
3. D-glycero-alpha-D-manno-Heptose 1,7-bisphosphate <=> D-glycero-alpha-D-manno-Heptose 1-phosphate. D-glycero-alpha-D-manno-Heptose 1,7-bisphosphate + H2O <=> D-glycero-alpha-D-manno-Heptose 1-phosphate + Orthophosphate (R09771, EC 3.1.3.83). Catalysed by D-glycero-D-manno-heptose 1,7-bisphosphate phosphatase: PSLF89_80.
4. D-glycero-alpha-D-manno-Heptose 1-phosphate <=> GDP-D-glycero-alpha-D-manno-heptose. Reaction R09772. No gene is listed for this step.

## Further reactions
  3-Oxopropanoate <=> 3-Hydroxypropanoate. 3-Hydroxypropanoate + NADP+ <=> 3-Oxopropanoate + NADPH + H+ (R09289, EC 1.1.1.-). Catalysed by 3-hydroxy acid dehydrogenase / malonic semialdehyde reductase: PSLF89_2518.
  3-Oxo-OPC8-CoA <=> OPC6-CoA. OPC6-CoA + Acetyl-CoA <=> CoA + 3-Oxo-OPC8-CoA (R07891, EC 2.3.1.16). Catalysed by acetyl-CoA acyltransferase: PSLF89_2456.
  3-Oxo-OPC6-CoA <=> OPC4-CoA. OPC4-CoA + Acetyl-CoA <=> CoA + 3-Oxo-OPC6-CoA (R07895, EC 2.3.1.16). Catalysed by acetyl-CoA acyltransferase: PSLF89_2456.
  3-Oxo-OPC4-CoA <=> (+)-7-Isojasmonic acid CoA. (+)-7-Isojasmonic acid CoA + Acetyl-CoA <=> CoA + 3-Oxo-OPC4-CoA (R07899, EC 2.3.1.16). Catalysed by acetyl-CoA acyltransferase: PSLF89_2456.
  Acetoacetyl-CoA <=> (R)-3-Hydroxybutanoyl-CoA. (R)-3-Hydroxybutanoyl-CoA + NADP+ <=> Acetoacetyl-CoA + NADPH + H+ (R01977, EC 1.1.1.36). Catalysed by acetoacetyl-CoA reductase: PSLF89_283.
  D-Erythrose 4-phosphate + Glycerone phosphate <=> Sedoheptulose 1,7-bisphosphate. Sedoheptulose 1,7-bisphosphate <=> Glycerone phosphate + D-Erythrose 4-phosphate (R01829, EC 4.1.2.13). Catalysed by fructose-bisphosphate aldolase, class II: PSLF89_1028.
  Uroporphyrinogen III <=> Precorrin 2. 2 S-Adenosyl-L-methionine + Uroporphyrinogen III <=> 2 S-Adenosyl-L-homocysteine + Precorrin 2 (R03194, EC 2.1.1.107). Catalysed by uroporphyrin-III C-methyltransferase: PSLF89_3267.
  trans-Anhydromevalonate 5-phosphate <=> Isopentenyl phosphate. trans-Anhydromevalonate 5-phosphate <=> Isopentenyl phosphate + CO2 (R12895, EC 4.1.1.126). Catalysed by flavin prenyltransferase: PSLF89_1093.
  (S)-3-Methyl-2-oxopentanoic acid <=> L-Isoleucine. L-Isoleucine + 2-Oxoglutarate <=> (S)-3-Methyl-2-oxopentanoic acid + L-Glutamate (R02199, EC 2.6.1.42). Catalysed by branched-chain amino acid aminotransferase: PSLF89_3208.
  5-Oxopentanoate <=> Glutarate. 5-Oxopentanoate + NAD+ + H2O <=> Glutarate + NADH + H+ (R02401, EC 1.2.1.20). Catalysed by succinate-semialdehyde dehydrogenase / glutarate-semialdehyde dehydrogenase: PSLF89_1671.
  3-(Imidazol-4-yl)-2-oxopropyl phosphate <=> L-Histidinol phosphate. L-Histidinol phosphate + 2-Oxoglutarate <=> 3-(Imidazol-4-yl)-2-oxopropyl phosphate + L-Glutamate (R03243, EC 2.6.1.9). Catalysed by histidinol-phosphate aminotransferase: PSLF89_224.
  alpha-D-Glucose 6-phosphate <=> beta-D-Glucose 6-phosphate (R02739, EC 5.3.1.9). Catalysed by glucose-6-phosphate isomerase: PSLF89_1160.
  2-Phosphoglycolate <=> Glycolate. 2-Phosphoglycolate + H2O <=> Glycolate + Orthophosphate (R01334, EC 3.1.3.18). Catalysed by phosphoglycolate phosphatase: PSLF89_1101, PSLF89_752.
  Demethylmenaquinol <=> Menaquinol. Demethylmenaquinol + S-Adenosyl-L-methionine <=> Menaquinol + S-Adenosyl-L-homocysteine (R09736, EC 2.1.1.163). Catalysed by demethylmenaquinone methyltransferase / 2-methoxy-6-polyprenyl-1,4-benzoquinol methylase: ubiE.
  UDP-glucose <=> UDP-glucuronate. UDP-glucose + H2O + 2 NAD+ <=> UDP-glucuronate + 2 NADH + 2 H+ (R00286, EC 1.1.1.22). Catalysed by UDPglucose 6-dehydrogenase: PSLF89_1161.
  D-Glucuronate <=> L-Gulonate. L-Gulonate + NADP+ <=> D-Glucuronate + NADPH + H+ (R01481, EC 1.1.1.2). Catalysed by alcohol dehydrogenase (NADP+): PSLF89_1352.
  3-Oxoadipyl-CoA <=> Succinyl-CoA. Succinyl-CoA + Acetyl-CoA <=> CoA + 3-Oxoadipyl-CoA (R00829, EC 2.3.1.16). Catalysed by acetyl-CoA acyltransferase: PSLF89_2456.
  Coproporphyrin III <=> Fe-coproporphyrin III. Fe-coproporphyrin III + 2 H+ <=> Coproporphyrin III + Fe2+ (R11329, EC 4.99.1.9). Catalysed by protoporphyrin/coproporphyrin ferrochelatase: PSLF89_2213.
  L-Leucine <=> 4-Methyl-2-oxopentanoate. L-Leucine + 2-Oxoglutarate <=> 4-Methyl-2-oxopentanoate + L-Glutamate (R01090, EC 2.6.1.42). Catalysed by branched-chain amino acid aminotransferase: PSLF89_3208.
  Glycine <=> 5-Aminolevulinate. Succinyl-CoA + Glycine <=> 5-Aminolevulinate + CoA + CO2 (R00830, EC 2.3.1.37). Catalysed by 5-aminolevulinate synthase: PSLF89_1177.
  N-Acetyl-L-glutamate 5-semialdehyde <=> N-Acetylornithine. N-Acetylornithine + 2-Oxoglutarate <=> N-Acetyl-L-glutamate 5-semialdehyde + L-Glutamate (R02283, EC 2.6.1.11). Catalysed by acetylornithine/N-succinyldiaminopimelate aminotransferase: PSLF89_452.
  Anthraniloyl-CoA <=> 2-Methylquinolin-4-ol. Anthraniloyl-CoA + 2 Malonyl-CoA <=> 2-Methylquinolin-4-ol + 3 CO2 + 3 CoA (R12049, EC 2.3.1.-). Catalysed by acyl carrier protein: PSLF89_3067.
  Indoleglycerol phosphate <=> Indole. Indoleglycerol phosphate <=> Indole + D-Glyceraldehyde 3-phosphate (R02340, EC 4.2.1.20). Catalysed by tryptophan synthase alpha chain: PSLF89_108; tryptophan synthase beta chain: PSLF89_107.
  Acetate <=> Acetyl-CoA. ATP + Acetate + CoA <=> AMP + Diphosphate + Acetyl-CoA (R00235, EC 6.2.1.1). Catalysed by acetyl-CoA synthetase: PSLF89_2572.
  D-Galactonate <=> 2-Dehydro-3-deoxy-D-galactonate. D-Galactonate <=> 2-Dehydro-3-deoxy-D-galactonate + H2O (R03033, EC 4.2.1.6). Catalysed by galactonate dehydratase: PSLF89_1456.
